L-cysteine biosynthesis IX (Trichomonas vaginalis) in Roseicyclus elongatus
Subsystem of Roseibacterium-elongatum (paromita98/RECONSTRUCTION-OF-GENOME-SCALE-METABOLIC-MODEL), a genome-scale metabolic model of Roseicyclus elongatus. It holds 3 reactions.

reaction | equation | compartment | EC | gene rule | PMID
rxn00649_c0: O3-acetyl-L-serine:hydrogen-sulfide 2-amino-2-carboxyethyltransferase | O-Acetyl-L-serine + H2S => Acetate + L-Cysteine | cytosol | 2.5.1.47 | - | -
rxn02914_c0: 3-Phosphoserine:2-oxoglutarate aminotransferase | 2-Oxoglutarate + phosphoserine <=> L-Glutamate + 3-Phosphonooxypyruvate | cytosol | 2.6.1.52 | - | -
rxn03445_c0: O-Phospho-4-hydroxy-L-threonine:2-oxoglutarate aminotransferase | 2-Oxoglutarate + 4-(Phosphonooxy)-threonine <=> L-Glutamate + 2-Oxo-3-hydroxy-4-phosphobutanoate | cytosol | 2.6.1.52 | - | -